One subsystem of 412418.11 (emmamglass/PATHGENN), a genome-scale metabolic model of Borrelia recurrentis A1: 3 reactions and 3 genes.
The model file names no subsystems; reactions are grouped by the subsystem or pathway that their identifiers have in BiGG, VMH, KEGG or MetaCyc, so a group may be only a fragment of its pathway.
Identifiers like bre:BRE_89 are KEGG genes, often of other species, which seem to stand in for this genome's matching genes.

1. 2-Hydroxybutyrate:NAD+ oxidoreductase, EC 1.1.1.27
   2-Hydroxybutyrate + NAD <-> 2-Oxobutyrate + NADH + H+  (cytosol)
   Genes: bre:BRE_89

2. ATP:propanoate phosphotransferase, EC 2.7.2.1, 2.7.2.15
   Propionate + ATP <-> Propionyl phosphate + ADP  (cytosol)
   Genes: bre:BRE_629

3. PTAALT-RXN, EC 2.3.1.-, 2.3.1.222, 2.3.1.8
   Propionyl-CoA + Phosphate <-> CoA + Propionyl phosphate  (cytosol)
   Genes: bre:BRE_593

Genes: bre:BRE_89, bre:BRE_629, bre:BRE_593

Subsystem: Propanoate metabolism